Tyrosine, Tryptophan, and Phenylalanine Metabolism in an organism or community that the file does not name
Subsystem of E. coli iJR904 (bioasp/meneco-pp), a genome-scale metabolic model of an organism or community that the file does not name. It holds 19 reactions.
The model file names no subsystems; reactions are grouped by the subsystem or pathway that their identifiers have in BiGG, VMH, KEGG or MetaCyc, so a group may be only a fragment of its pathway.

reaction | equation | compartment | EC | gene rule | PMID
Acetyl-CoA:anthranilate acetyltransferase | Acetyl-CoA + Anthranilate → N-Acetylanthranilate + CoA | cytosol | - | - | -
Anthranilate phosphoribosyltransferase | Anthranilate + 5-Phospho-alpha-D-ribose 1-diphosphate → N-(5-Phospho-D-ribosyl)anthranilate + Diphosphate | cytosol | 2.4.2.18 | - | -
Phosphoribosylanthranilate isomerase (irreversible) | N-(5-Phospho-D-ribosyl)anthranilate → 1-(2-Carboxyphenylamino)-1-deoxy-D-ribulose 5-phosphate | cytosol | 5.3.1.24 | - | -
Indole-3-glycerol-phosphate synthase | 1-(2-Carboxyphenylamino)-1-deoxy-D-ribulose 5-phosphate + H+ → CO2 + C'-(3-Indolyl)-glycerol 3-phosphate + H2O | cytosol | 4.1.1.48 | - | -
Tryptophan synthase (indoleglycerol phosphate) | C'-(3-Indolyl)-glycerol 3-phosphate + ser-L → trp-L + H2O + Glyceraldehyde 3-phosphate | cytosol | 4.2.1.20 | - | -
Tryptophanase (L-tryptophan) | H2O + trp-L ⇌ Pyruvate + Indole + Ammonium | cytosol | 4.1.99.1 | - | -
Tryptophan synthase (indole) | Indole + ser-L → trp-L + H2O | cytosol | 4.2.1.122, 4.2.1.20 | - | -
Tryptophan synthase (indoleglycerol phosphate) | C'-(3-Indolyl)-glycerol 3-phosphate → Indole + Glyceraldehyde 3-phosphate | cytosol | 4.1.2.8, 4.2.1.20 | - | -
3-deoxy-D-arabino-heptulosonate 7-phosphate synthetase | D-Erythrose 4-phosphate + H2O + Phosphoenolpyruvate → Phosphate + 2-Dehydro-3-deoxy-D-arabino-heptonate 7-phosphate | cytosol | 2.5.1.54 | - | -
3-dehydroquinate synthase | 2-Dehydro-3-deoxy-D-arabino-heptonate 7-phosphate → Phosphate + 3-Dehydroquinate | cytosol | 4.2.3.4 | - | -
3-dehydroquinate dehydratase, irreversible | 3-Dehydroquinate → H2O + 3-Dehydroshikimate | cytosol | 4.2.1.10 | - | -
Shikimate dehydrogenase | 3-Dehydroshikimate + H+ + NADPH ⇌ Shikimate + NADP+ | cytosol | 1.1.1.25, 1.1.1.282 | - | -
Shikimate kinase | ATP C10H12N5O13P3 + Shikimate → ADP C10H12N5O10P2 + H+ + Shikimate 5-phosphate | cytosol | 2.7.1.71 | - | -
3-phosphoshikimate 1-carboxyvinyltransferase | Phosphoenolpyruvate + Shikimate 5-phosphate ⇌ Phosphate + 5-O-(1-Carboxyvinyl)-3-phosphoshikimate | cytosol | 2.5.1.19 | - | -
Chorismate synthase | 5-O-(1-Carboxyvinyl)-3-phosphoshikimate → Phosphate + Chorismate | cytosol | 4.2.3.5 | - | -
Chorismate mutase | Chorismate → Prephenate | cytosol | 5.4.99.5 | - | -
Prephenate dehydrogenase | NAD+ + Prephenate → CO2 + NADH + 3-(4-Hydroxyphenyl)pyruvate | cytosol | 1.3.1.12 | - | -
Tyrosine transaminase | 2-Oxoglutarate + tyr-L ⇌ glu-L + 3-(4-Hydroxyphenyl)pyruvate | cytosol | 2.6.1.1, 2.6.1.5, 2.6.1.57 | - | -
Prephenate dehydratase | H+ + Prephenate → CO2 + Phenylpyruvate + H2O | cytosol | 4.2.1.51, 4.2.1.91 | - | -